One subsystem of SRR9206137.asm1 (Gibbons-Lab/2021_microbiome_course_data), a genome-scale metabolic model of an organism or community that the file does not name: 34 reactions and 16 genes.
The model file names no subsystems; reactions are grouped by the subsystem or pathway that their identifiers have in BiGG, VMH, KEGG or MetaCyc, so a group may be only a fragment of its pathway.

- D-Alanyl-D-alanine + H2O -> 2 D-Alanine in the cytosol. D-alanine-D-alanine dipeptidase (EC 3.4.13.22), encoded by k141_62_6.
- L-alanine-D-glutamate <-> L-alanine-L-glutamate in the cytosol. L-alanyl-gamma-glutamate epimerase (EC 5.1.1.20), no gene assigned.
- L-alanine-L-glutamate + H2O -> L-Alanine + L-Glutamate in the cytosol. L-alanyl-gamma-L-glutamate peptidase (EC 3.4.13.18), encoded by k141_7_119 or k141_90_25.
- H2O + Two disacharide linked murein units, tripeptide crosslinked tetrapeptide (A2pm->D-ala) (middle of chain) -> Two linked disacharide tetrapeptide and tripeptide murein units (uncrosslinked, middle of chain) in the periplasm. Murein D,D-endopeptidase (murein3px4p) (periplasm), encoded by k141_121_17 or k141_47_77 or k141_90_7.
- Two linked disacharide tetrapeptide and tripeptide murein units (uncrosslinked, middle of chain) -> N-Acetyl-D-glucosamine(anhydrous)N-Acetylmuramyl-tripeptide + N-Acetyl-D-glucosamine(anhydrous)N-Acetylmuramyl-tetrapeptide in the periplasm. Murein lytic transglycosylase (murein4p3p) (periplasm), encoded by k141_119_14 or k141_49_15 or k141_90_10.
- N-Acetyl-D-glucosamine(anhydrous)N-Acetylmuramyl-tripeptide + H2O -> L-alanine-D-glutamate-meso-2,6-diaminoheptanedioate + N-Acetyl-D-glucosamine(anhydrous)N-Acetylmuramic acid in the periplasm. N-Acetyl-D-glucosamine(anhydrous)N-Acetylmuramyl-tripeptide amidase (periplasm), encoded by k141_35_7.
- N-Acetyl-D-glucosamine(anhydrous)N-Acetylmuramic acid [periplasm] + H+ [periplasm] -> N-Acetyl-D-glucosamine(anhydrous)N-Acetylmuramic acid [cytosol] + H+ [cytosol]. GlcNAc-anhMurNAc transport in via proton symport (periplasm), encoded by k141_62_71.
- N-Acetyl-D-glucosamine(anhydrous)N-Acetylmuramic acid + H2O -> N-Acetyl-D-glucosamine + 1,6-anhydrous-N-Acetylmuramate in the cytosol. N-Acetyl-D-glucosamine(anhydrous)N-Acetylmuramyl beta -1,4-N-acetylglucosaminidase, no gene assigned.
- N-Acetyl-D-glucosamine + ATP -> N-Acetyl-D-glucosamine 6-phosphate + ADP + H+ in the cytosol. N-acetylglucosamine kinase (EC 2.7.1.59), encoded by k141_155_24.
- 1,6-anhydrous-N-Acetylmuramate + ATP + H2O -> N-acetylmuramate 6-phosphate + ADP + H+ in the cytosol. 1,6-anhydrous-N-Acetylmuramate kinase, no gene assigned.
- N-Acetyl-D-glucosamine(anhydrous)N-Acetylmuramyl-tripeptide [periplasm] + H+ [periplasm] -> N-Acetyl-D-glucosamine(anhydrous)N-Acetylmuramyl-tripeptide [cytosol] + H+ [cytosol]. GlcNAc-anhMurNAc tripeptide transport in via proton symport (periplasm), encoded by k141_62_71.
- N-Acetyl-D-glucosamine(anhydrous)N-Acetylmuramyl-tripeptide + H2O -> L-alanine-D-glutamate-meso-2,6-diaminoheptanedioate + N-Acetyl-D-glucosamine(anhydrous)N-Acetylmuramic acid in the cytosol. N-Acetyl-D-glucosamine(anhydrous)N-Acetylmuramyl-tripeptide amidase, encoded by k141_35_7.
- L-alanine-D-glutamate-meso-2,6-diaminoheptanedioate + ATP + UDP-N-acetylmuramate -> ADP + H+ + Phosphate + UDP-N-acetylmuramoyl-L-alanyl-D-gamma-glutamyl-meso-2,6-diaminopimelate in the cytosol. UDP-N-acetylmuramate:L-alanyl-gamma-D-glutamyl-meso-diaminopimelate ligase, encoded by k141_144_5.
- N-Acetyl-D-glucosamine(anhydrous)N-Acetylmuramyl-tetrapeptide + H2O -> L-alanine-D-glutamate-meso-2,6-diaminoheptanedioate-D-alanine + N-Acetyl-D-glucosamine(anhydrous)N-Acetylmuramic acid in the periplasm. N-Acetyl-D-glucosamine(anhydrous)N-Acetylmuramyl-tetrapeptide amidase (periplasm), encoded by k141_35_7.
- L-alanine-D-glutamate-meso-2,6-diaminoheptanedioate-D-alanine + H2O -> L-alanine-D-glutamate-meso-2,6-diaminoheptanedioate + D-Alanine in the periplasm. Tetrapeptide L,D-carboxypeptidase (periplasm), encoded by k141_121_17.
- N-Acetyl-D-glucosamine(anhydrous)N-Acetylmuramyl-tetrapeptide + H2O -> D-Alanine + N-Acetyl-D-glucosamine(anhydrous)N-Acetylmuramyl-tripeptide in the periplasm. N-Acetyl-D-glucosamine(anhydrous)N-Acetylmuramyl-tetrapeptide L,D-carboxypeptidase (periplasmic), encoded by k141_121_17.
- N-Acetyl-D-glucosamine(anhydrous)N-Acetylmuramyl-tetrapeptide [periplasm] + H+ [periplasm] -> N-Acetyl-D-glucosamine(anhydrous)N-Acetylmuramyl-tetrapeptide [cytosol] + H+ [cytosol]. GlcNAc-anhMurNAc tetrapeptide transport in via proton symport (periplasm), encoded by k141_62_71.
- N-Acetyl-D-glucosamine(anhydrous)N-Acetylmuramyl-tetrapeptide + H2O -> L-alanine-D-glutamate-meso-2,6-diaminoheptanedioate-D-alanine + N-Acetyl-D-glucosamine(anhydrous)N-Acetylmuramic acid in the cytosol. N-Acetyl-D-glucosamine(anhydrous)N-Acetylmuramyl-tetrapeptide amidase, encoded by k141_35_7.
- L-alanine-D-glutamate-meso-2,6-diaminoheptanedioate-D-alanine + H2O -> L-alanine-D-glutamate-meso-2,6-diaminoheptanedioate + D-Alanine in the cytosol. Tetrapeptide L,D-carboxypeptidase, encoded by k141_117_31.
- L-alanine-D-glutamate-meso-2,6-diaminoheptanedioate-D-alanine + ATP + UDP-N-acetylmuramate -> ADP + H+ + Phosphate + UDP-N-acetylmuramoyl-L-alanyl-D-gamma-glutamyl-meso-2,6-diaminopimelate-D-alanine in the cytosol. UDP-N-acetylmuramate:L-alanyl-gamma-D-glutamyl-meso-diaminopimelate-D-alanine ligase, encoded by k141_144_5.
- H2O + UDP-N-acetylmuramoyl-L-alanyl-D-gamma-glutamyl-meso-2,6-diaminopimelate-D-alanine -> D-Alanine + UDP-N-acetylmuramoyl-L-alanyl-D-gamma-glutamyl-meso-2,6-diaminopimelate in the cytosol. UDP-N-acetylmuramoyl-L-alanyl-D-gamma-glutamyl-meso-2,6-diaminopimelate-D-alanine L,D-carboxypeptidase, encoded by k141_117_31.
- N-Acetyl-D-glucosamine(anhydrous)N-Acetylmuramyl-tetrapeptide + H2O -> D-Alanine + N-Acetyl-D-glucosamine(anhydrous)N-Acetylmuramyl-tripeptide in the cytosol. N-Acetyl-D-glucosamine(anhydrous)N-Acetylmuramyl-tetrapeptide L,D-carboxypeptidase, encoded by k141_117_31.
- N-Acetyl-D-glucosamine(anhydrous)N-Acetylmuramyl-tetrapeptide + H2O -> N-Acetyl-D-glucosamine + 1,6-anhydrous-N-Acetylmuramyl-tetrapeptide in the cytosol. N-Acetyl-D-glucosamine(anhydrous)N-Acetylmuramyl-tetrapeptide beta -1,4-N-acetylglucosaminidase, no gene assigned.
- 1,6-anhydrous-N-Acetylmuramyl-tetrapeptide + H2O -> L-alanine-D-glutamate-meso-2,6-diaminoheptanedioate-D-alanine + 1,6-anhydrous-N-Acetylmuramate in the cytosol. Anhydrous-N-Acetylmuramyl-tetrapeptide amidase, encoded by k141_35_7.
- 1,6-anhydrous-N-Acetylmuramyl-tetrapeptide + H2O -> D-Alanine + 1,6-anhydrous-N-Acetylmuramyl-tripeptide in the cytosol. Anhydrous-N-Acetylmuramyl-tetrapeptide L,D-carboxypeptidase, encoded by k141_117_31.
- 1,6-anhydrous-N-Acetylmuramyl-tripeptide + H2O -> L-alanine-D-glutamate-meso-2,6-diaminoheptanedioate + 1,6-anhydrous-N-Acetylmuramate in the cytosol. Anhydrous-N-Acetylmuramyl-tripeptide amidase, encoded by k141_35_7.
- H2O + Two disacharide linked murein units, pentapeptide crosslinked tetrapeptide (A2pm->D-ala) (middle of chain) -> Two linked disacharide pentapeptide and tetrapeptide murein units (uncrosslinked, middle of chain) in the periplasm. Murein D,D-endopeptidase (murein5px4p) (periplasm), encoded by k141_121_17 or k141_47_77 or k141_90_7.
- H2O + Three disacharide linked murein units (tetrapeptide crosslinked tetrapeptide (A2pm->D-ala) & tetrapeptide corsslinked tetrapeptide (A2pm->D-ala)) (middle of chain) -> Three disacharide linked murein units (tetrapeptide crosslinked tetrapeptide (A2pm->D-ala), one uncrosslinked tetrapaptide) (middle of chain) in the periplasm. Murein D,D-endopeptidase (murein4px4px4p) (periplasm), encoded by k141_121_17 or k141_47_77 or k141_90_7.
- Three disacharide linked murein units (tetrapeptide crosslinked tetrapeptide (A2pm->D-ala), one uncrosslinked tetrapaptide) (middle of chain) -> N-Acetyl-D-glucosamine(anhydrous)N-Acetylmuramyl-tetrapeptide + Two disacharide linked murein units, tetrapeptide corsslinked tetrapeptide (A2pm->D-ala) (middle of chain) in the periplasm. Murein lytic transglycosylase (murein4px4p4p) (periplasm), encoded by k141_119_14 or k141_49_15 or k141_90_10.
- H2O + Two disacharide linked murein units, tetrapeptide corsslinked tetrapeptide (A2pm->D-ala) (middle of chain) -> Two linked disacharide tetrapeptide murein units (uncrosslinked, middle of chain) in the periplasm. Murein D,D-endopeptidase (murein4px4p) (periplasm), encoded by k141_121_17 or k141_47_77 or k141_90_7.
- Two linked disacharide tetrapeptide murein units (uncrosslinked, middle of chain) -> 2 N-Acetyl-D-glucosamine(anhydrous)N-Acetylmuramyl-tetrapeptide in the periplasm. Murein lytic transglycosylase (murein4p4p) (periplasm), encoded by k141_119_14 or k141_49_15 or k141_90_10.
- H2O + Two disacharide linked murein units, tripeptide crosslinked tripeptide (A2pm->A2pm) (middle of chain) -> Two linked disacharide tripeptide murein units (uncrosslinked, middle of chain) in the periplasm. Murein L,D-endopeptidase (murein3px3p) (periplasm), encoded by k141_56_16 or k141_90_7 or k141_91_99.
- Two linked disacharide tripeptide murein units (uncrosslinked, middle of chain) -> 2 N-Acetyl-D-glucosamine(anhydrous)N-Acetylmuramyl-tripeptide in the periplasm. Murein lytic transglycosylase (murein3p3p) (periplasm), encoded by k141_119_14 or k141_49_15 or k141_90_10.
- H2O + Two disacharide linked murein units, pentapeptide corsslinked tripeptide (A2pm->A2pm) (middle of chain) -> Two linked disacharide pentapeptide and tripeptide murein units (uncrosslinked, middle of chain) in the periplasm. Murein L,D-endopeptidase (murein5px3p) (periplasm), encoded by k141_56_16 or k141_90_7 or k141_91_99.

Genes: k141_117_31, k141_121_17, k141_155_24, k141_35_7, k141_62_71, k141_62_6, k141_7_119, k141_90_25, k141_47_77, k141_90_7, k141_56_16, k141_91_99, k141_119_14, k141_49_15, k141_90_10, k141_144_5

Subsystem: Murein Recycling